SRR9206145.asm1 (Gibbons-Lab/2021_microbiome_course_data): Murein Biosynthesis
Organism: an organism or community that the file does not name
11 reactions and 8 genes.
The model file names no subsystems; reactions are grouped by the subsystem or pathway that their identifiers have in BiGG, VMH, KEGG or MetaCyc, so a group may be only a fragment of its pathway.

1. Murein D,D-carboxypeptidase (murein5p3p) (periplasm), EC 3.4.16.4
   H2O + Two linked disacharide pentapeptide and tripeptide murein units (uncrosslinked, middle of chain) => D-Alanine + Two linked disacharide tetrapeptide and tripeptide murein units (uncrosslinked, middle of chain)  (periplasm)
   Genes: k141_162_73

2. Murein polymerizing transglycosylase
   2 Undecaprenyl-diphospho-N-acetylmuramoyl-(N-acetylglucosamine)-L-ala-D-glu-meso-2,6-diaminopimeloyl-D-ala-D-ala [cytosol] => 2 H+ [cytosol] + Two linked disacharide pentapeptide murein units (uncrosslinked, middle of chain) [periplasm] + 2 Undecaprenyl diphosphate [cytosol]
   Genes: k141_104_65 or k141_133_24 or k141_154_103 or (k141_104_65 and k141_133_24) or (k141_133_24 and k141_154_103) or (k141_133_24 and k141_97_253)

3. Murein crosslinking transpeptidase 1A:(A2pm->D-ala) (periplasm)
   Two linked disacharide pentapeptide murein units (uncrosslinked, middle of chain) => D-Alanine + Two disacharide linked murein units, pentapeptide crosslinked tetrapeptide (A2pm->D-ala) (middle of chain)  (periplasm)
   Genes: k141_104_65 or k141_133_19 or k141_161_9 or (k141_104_65 and k141_161_9)

4. Murein D,D-carboxypeptidase (murein5px4p) (periplasm), EC 3.4.16.4
   H2O + Two disacharide linked murein units, pentapeptide crosslinked tetrapeptide (A2pm->D-ala) (middle of chain) => D-Alanine + Two disacharide linked murein units, tetrapeptide corsslinked tetrapeptide (A2pm->D-ala) (middle of chain)  (periplasm)
   Genes: k141_162_73

5. Murein crosslinking transpeptidase 1B:(A2pm->A2pm) (periplasm)
   Two linked disacharide pentapeptide murein units (uncrosslinked, middle of chain) => D-Alanyl-D-alanine + Two disacharide linked murein units, pentapeptide corsslinked tripeptide (A2pm->A2pm) (middle of chain)  (periplasm)
   Genes: k141_104_65 or k141_161_9

6. Murein L,D-carboxypeptidase (murein5px3p) (periplasm), EC 3.4.17.13
   H2O + Two disacharide linked murein units, pentapeptide corsslinked tripeptide (A2pm->A2pm) (middle of chain) => D-Alanyl-D-alanine + Two disacharide linked murein units, tripeptide crosslinked tripeptide (A2pm->A2pm) (middle of chain)  (periplasm)

7. Murein D,D-carboxypeptidase (murein5p5p) (periplasm), EC 3.4.16.4
   H2O + Two linked disacharide pentapeptide murein units (uncrosslinked, middle of chain) => D-Alanine + Two linked disacharide pentapeptide and tetrapeptide murein units (uncrosslinked, middle of chain)  (periplasm)
   Genes: k141_162_73

8. Murein D,D-carboxypeptidase (murein5p4p) (periplasm), EC 3.4.16.4
   H2O + Two linked disacharide pentapeptide and tetrapeptide murein units (uncrosslinked, middle of chain) => D-Alanine + Two linked disacharide tetrapeptide murein units (uncrosslinked, middle of chain)  (periplasm)
   Genes: k141_162_73

9. Murein polymerizing transglycosylase 2 (three linked units)
   Two linked disacharide pentapeptide murein units (uncrosslinked, middle of chain) [periplasm] + Undecaprenyl-diphospho-N-acetylmuramoyl-(N-acetylglucosamine)-L-ala-D-glu-meso-2,6-diaminopimeloyl-D-ala-D-ala [cytosol] => H+ [cytosol] + Three linked disacharide pentapeptide murein units (uncrosslinked, middle of chain) [periplasm] + Undecaprenyl diphosphate [cytosol]
   Genes: k141_104_65 or k141_133_24 or k141_154_103 or k141_83_15 or (k141_104_65 and k141_133_24) or (k141_133_24 and k141_154_103) or (k141_133_24 and k141_97_253)

10. Murein crosslinking transpeptidase 1A:(A2pm->D-ala) (periplasm)
   Three linked disacharide pentapeptide murein units (uncrosslinked, middle of chain) => 2 D-Alanine + Three disacharide linked murein units (pentapeptide crosslinked tetrapeptide (A2pm->D-ala) tetrapeptide corsslinked tetrapeptide (A2pm->D-ala)) (middle of chain)  (periplasm)
   Genes: k141_104_65 or k141_133_19 or k141_161_9 or (k141_104_65 and k141_161_9)

11. Murein D,D-carboxypeptidase (murein5px4px4p) (periplasm), EC 3.4.16.4
   H2O + Three disacharide linked murein units (pentapeptide crosslinked tetrapeptide (A2pm->D-ala) tetrapeptide corsslinked tetrapeptide (A2pm->D-ala)) (middle of chain) => D-Alanine + Three disacharide linked murein units (tetrapeptide crosslinked tetrapeptide (A2pm->D-ala) & tetrapeptide corsslinked tetrapeptide (A2pm->D-ala)) (middle of chain)  (periplasm)
   Genes: k141_162_73